142 (SBRG/bigg_models): Unassigned
Organism: an organism or community that the file does not name
28 reactions and 34 genes.

reaction | equation | compartment | EC | gene rule | PMID
Aconitate isomerase (spontaneous) | trans-Aconitate ⇌ cis-Aconitate | cytosol | 5.3.3.7 | none (spontaneous) | -
Trans-aconitate methyltransferase | trans-Aconitate + S-Adenosyl-L-methionine → S-Adenosyl-L-homocysteine + E-3-carboxy-2-pentenedioate 6-methyl ester | cytosol | 2.1.1.144 | EcolC_2139 | -
Apolipoprotein N-acyltransferase (phosphatidylethanolamine, periplasm) | applipoprotein + phosphatidylethanolamine (dihexadecanoyl, n-C16:0) → 2-Acyl-sn-glycero-3-phosphoethanolamine (n-C16:0) + lipoprotein | periplasm | - | EcolC_2988 and EcolC_1954 | -
Apolipoprotein N-acyltransferase (phosphatidylglycerol, periplasm) | applipoprotein + Phosphatidylglycerol (dihexadecanoyl, n-C16:0) → lipoprotein + 2-Acyl-sn-glycero-3-phosphoglycerol (n-C16:0) | periplasm | - | EcolC_2988 and EcolC_1954 | -
ATP maintenance requirement | ATP + H2O → ADP + H+ + Phosphate | cytosol | 3.6.1.15, 3.6.1.3, 3.6.1.5 | - | -
Catalase | 2 Hydrogen peroxide → 2 H2O + O2 | cytosol | 1.11.1.21, 1.11.1.6 | EcolC_1900 or EcolC_4073 | - Closed in the default model.
Carbamate kinase | Ammonium + CO2 + ATP ⇌ ADP + 2 H+ + Carbamoyl phosphate | cytosol | 2.7.2.2 | EcolC_3101 or EcolC_3300 or EcolC_0834 | -
Choline dehydrogenase | Choline + Nicotinamide adenine dinucleotide → H+ + Betaine aldehyde + Nicotinamide adenine dinucleotide - reduced | cytosol | 1.1.1, 1.1.1.1 | EcolC_3312 | -
Betaine-aldehyde dehydrogenase | Nicotinamide adenine dinucleotide + H2O + Betaine aldehyde → 2 H+ + Glycine betaine + Nicotinamide adenine dinucleotide - reduced | cytosol | 1.2.1.8 | EcolC_3311 | -
Betaine-aldehyde dehydrogenase | Betaine aldehyde + Nicotinamide adenine dinucleotide phosphate + H2O → 2 H+ + Glycine betaine + Nicotinamide adenine dinucleotide phosphate - reduced | cytosol | 1.2.1.8 | EcolC_3311 | -
Cyanide sulfurtransferase | Thiosulfate + Hydrogen cyanide → H+ + Sulfite + Thiocyanate | cytosol | 2.8.1.1 | EcolC_0289 | -
DsbA protein reoxidation reaction (aerobic) | Ubiquinone-8 [cytosol] + periplasmic protein disulfide isomerase I (reduced) [periplasm] → Ubiquinol-8 [cytosol] + periplasmic protein disulfide isomerase I (oxidized) [periplasm] | several | - | EcolC_4155 and EcolC_2440 | -
DsbA protein reoxidation reaction (anaerobic) | periplasmic protein disulfide isomerase I (reduced) [periplasm] + Menaquinone 8 [cytosol] → Menaquinol 8 [cytosol] + periplasmic protein disulfide isomerase I (oxidized) [periplasm] | several | - | EcolC_4155 and EcolC_2440 | -
DsbC:glutathione thiotransferase | 2 Reduced glutathione + protein disulfide isomerase II (oxidized) → Oxidized glutathione + protein disulfide isomerase II (reduced) | periplasm | - | EcolC_0816 | -
DsbD reductase | fused thiol:disulfide interchange protein (oxidized) + Reduced thioredoxin → fused thiol:disulfide interchange protein (reduced) + Oxidized thioredoxin | cytosol | - | (EcolC_3876 and EcolC_1095) or (EcolC_3876 and EcolC_4222) | -
DsbG:glutathione thiotransferase | periplasmic disulfide isomerase/thiol-disulphide oxidase (oxidized) + 2 Reduced glutathione → Oxidized glutathione + periplasmic disulfide isomerase/thiol-disulphide oxidase (reduced) | periplasm | - | EcolC_3039 | -
Flavodoxin reductase (NADPH) | 2 flavodoxin semi oxidized + Nicotinamide adenine dinucleotide phosphate - reduced → H+ + Nicotinamide adenine dinucleotide phosphate + 2 Flavodoxin reduced | cytosol | - | (EcolC_2972 and EcolC_4094) or (EcolC_0814 and EcolC_4094) | -
Glutaredoxin reductase | 2 Reduced glutathione + glutaredoxin (oxidized) → Oxidized glutathione + glutaredoxin (reduced) | cytosol | 1.8.4.2 | EcolC_2536 or EcolC_0098 or EcolC_1975 or EcolC_2747 | -
Glutathione peridoxase | Hydrogen peroxide + 2 Reduced glutathione → Oxidized glutathione + 2 H2O | cytosol | 1.11.1.9 | EcolC_1921 | -
HCO3 equilibration reaction | CO2 + H2O ⇌ H+ + Bicarbonate | cytosol | 4.2.1.1 | EcolC_3533 or EcolC_3286 | -
Oxamate transcarbamoylase | Phosphate + Oxalureate → Carbamoyl phosphate + Oxamate | cytosol | 2.1.3.5 | - | -
Phosphonate hydrogenase (periplasm) | H2O + Phosphonate → Phosphate + H2 | periplasm | - | EcolC_3249 | -
Selenophosphate synthase | ATP + H2O + Selenide → Phosphate + AMP + Selenophosphate | cytosol | 2.7.9.3 | EcolC_1868 | -
Superoxide dismutase | 2 Superoxide anion + 2 H+ → Hydrogen peroxide + O2 | cytosol | 1.15.1.1 | EcolC_4109 or EcolC_1973 | - Closed in the default model.
Superoxide dismutase | 2 Superoxide anion + 2 H+ → O2 + Hydrogen peroxide | periplasm | 1.15.1.1 | EcolC_1983 | - Closed in the default model.
Hydrogen peroxide reductase (thioredoxin) | Hydrogen peroxide + Reduced thioredoxin → 2 H2O + Oxidized thioredoxin | cytosol | 1.11.1.15, 1.11.1.16 | (EcolC_1196 and EcolC_4222) or (EcolC_1196 and EcolC_1095) or EcolC_1921 | -
Uricase | 2 H2O + O2 + Urate → CO2 + Hydrogen peroxide + Allantoin | cytosol | 1.7.3.3 | - | -
Flavodoxin reductase (NADPH) | H+ + Nicotinamide adenine dinucleotide phosphate - reduced + flavodoxin-oxidized → flavodoxin-reduced + Nicotinamide adenine dinucleotide phosphate | cytosol | 1.19.1.1, 1.19.1. | (EcolC_2972 and EcolC_4094) or (EcolC_0814 and EcolC_4094) | -

Genes: EcolC_2139, EcolC_2988, EcolC_1954, EcolC_3311, EcolC_1900, EcolC_4073, EcolC_3101, EcolC_3300, EcolC_0834, EcolC_3312, EcolC_0289, EcolC_4155, EcolC_2440, EcolC_0816, EcolC_3876, EcolC_1095, EcolC_4222, EcolC_3039, EcolC_2972, EcolC_4094, EcolC_0814, EcolC_2536, EcolC_0098, EcolC_1975, EcolC_2747, EcolC_1921, EcolC_3533, EcolC_3286, EcolC_3249, EcolC_1868, EcolC_4109, EcolC_1973, EcolC_1983, EcolC_1196